iTSA525 (Wheaties91/ctherm_tsacch_coculture): Reactions with no subsystem
Organism: an organism or community that the file does not name
37 reactions and 42 genes.

reaction | equation | compartment | EC | gene rule | PMID
AMAOTr: adenosylmethionine-8-amino-7-oxononanoate transaminase | S-Adenosyl-L-methionine + 8-Amino-7-oxononanoate <-> S-Adenosyl-4-methylthio-2-oxobutanoate + 7,8-Diaminononanoate | cytoplasm | 2.6.1.62 | - | -
GTPCII: GTPcyclohydrolaseII | GTP + 3 H2O -> 2 H+ + Diphosphate + 2,5-Diamino-6-hydroxy-4-(5'-phosphoribosylamino)-pyrimidine + Formate | cytoplasm | - | - | -
DHPPDA: diaminohydroxyphosphoribosylaminopyrimidinedeaminase | H+ + H2O + 2,5-Diamino-6-hydroxy-4-(5'-phosphoribosylamino)-pyrimidine -> Ammonium + 5-Amino-6-(5'-phosphoribosylamino)uracil | cytoplasm | 3.5.2.26 | riboflavin_biosynthesis_protein_RibD | -
FORt2: Formate transport in via proton symport | Formate [extracellular] + H+ [extracellular] <-> Formate [cytoplasm] + H+ [cytoplasm] | several | - | - | -
BPNT: 3',5'-bisphosphate nucleotidase | Adenosine 3',5'-bisphosphate + H2O <-> AMP + Phosphate | cytoplasm | 3.1.3.7, 3.1.3.97 | GenBank_phosphoesterase_RecJ_domain_protein | -
NNAM: nicotinamidase | H2O + Nicotinamide -> Ammonium + Nicotinate | cytoplasm | 3.5.1.19 | - | -
NAPRT: NAPRTase | H+ + 5-Phospho-alpha-D-ribose 1-diphosphate + Nicotinate -> Diphosphate + Nicotinate D-ribonucleotide | cytoplasm | 2.4.2.11 | - | -
PANTS: pantothenatesynthase | ATP + beta-Alanine + (R)-Pantoate -> H+ + Diphosphate + AMP + (R)-Pantothenate | cytoplasm | 6.3.2.1 | Pantothenate_synthetase | -
PGL: 6-phosphoglucono lactonase | H2O + 6-phospho-D-glucono-1,5-lactone -> H+ + 6-Phospho-D-gluconate | cytoplasm | 3.1.1.31 | - | -
RZ5PP: alpha-ribazole5-phosphatephosphatase | H2O + N1-(5-Phospho-alpha-D-ribosyl)-5,6-dimethylbenzimidazole -> Phosphate + N1-(alpha-D-ribosyl)-5,6-dimethylbenzimidazole | cytoplasm | 3.1.3.73 | - | -
ACt2r: acetate/H+ symport | Acetate [cytoplasm] + H+ [cytoplasm] -> Acetate [extracellular] + H+ [extracellular] | several | - | unknown gene | -
CELASE1: Celluase | Cellotetraose_e + H2O -> 2 CELB_c | cytoplasm | 3.2.1.21 | beta-galactosidase or beta-galactosidase | -
CLBH: Cellobiose hydrolase | CELB_c + H2O -> 2 D-Glucose | cytoplasm | 3.2.1.21 | beta-galactosidase or beta-galactosidase | -
CELASE2: Celluase | Cellohexose_e + 2 H2O -> 3 CELB_c | cytoplasm | 3.2.1.21 | beta-galactosidase or beta-galactosidase | -
R02887: 1,4-beta-D-glucan glucohydrolase | Cellopentose_e + 2 H2O -> 2 CELB_c + D-Glucose | cytoplasm | 3.2.1.21 | beta-galactosidase or beta-galactosidase | -
R01444: cellotriose glucohydrolase | Cellotriose_c + H2O -> CELB_c + D-Glucose | cytoplasm | 3.2.1.21 | beta-galactosidase or beta-galactosidase | -
SBPase: sedoheptulose bisphosphate phosphatase | Sedoheptulose biphosphate + Phosphate + H+ -> Sedoheptulose 7-phosphate + Diphosphate | cytoplasm | - | - | -
PIt: inorganic phosphate transporter | H+ [extracellular] + Phosphate [extracellular] -> H+ [cytoplasm] + Phosphate [cytoplasm] | several | - | GenBank_phosphate_transporter | -
ADEabc: general nucleoside transporter system via abc system (adenosine) | ATP [cytoplasm] + H2O [cytoplasm] + Adenine [extracellular] <-> ADP [cytoplasm] + H+ [cytoplasm] + Adenine [cytoplasm] + Phosphate [cytoplasm] | several | - | GenBank_ABC__type_transporter,_integral_membrane_subunit_0039 and GenBank_ABC__type_transporter,_integral_membrane_subunit_0040 and GenBank_ABC_transporter_related_protein_0041 | -
CYTDabc: general nucleoside transporter system via abc system (cytidine) | ATP [cytoplasm] + H2O [cytoplasm] + Cytidine [extracellular] <-> ADP [cytoplasm] + H+ [cytoplasm] + Cytidine [cytoplasm] + Phosphate [cytoplasm] | several | - | GenBank_ABC__type_transporter,_integral_membrane_subunit_0039 and GenBank_ABC__type_transporter,_integral_membrane_subunit_0040 and GenBank_ABC_transporter_related_protein_0041 | -
URIabc: general nucleoside transporter system via abc system (uridine) | ATP [cytoplasm] + H2O [cytoplasm] + Uridine [extracellular] <-> ADP [cytoplasm] + H+ [cytoplasm] + Uridine [cytoplasm] + Phosphate [cytoplasm] | several | - | GenBank_ABC__type_transporter,_integral_membrane_subunit_0039 and GenBank_ABC__type_transporter,_integral_membrane_subunit_0040 and GenBank_ABC_transporter_related_protein_0041 | -
GSNabc: general nucleoside transporter system via abc system (guanosine) | ATP [cytoplasm] + H2O [cytoplasm] + Guanosine [extracellular] <-> ADP [cytoplasm] + H+ [cytoplasm] + Guanosine [cytoplasm] + Phosphate [cytoplasm] | several | - | GenBank_ABC__type_transporter,_integral_membrane_subunit_0039 and GenBank_ABC__type_transporter,_integral_membrane_subunit_0040 and GenBank_ABC_transporter_related_protein_0041 | -
TYHMDabc: general nucleoside transporter system via abc system (thymidine) | ATP [cytoplasm] + H2O [cytoplasm] + Thymidine [extracellular] <-> ADP [cytoplasm] + H+ [cytoplasm] + Thymidine [cytoplasm] + Phosphate [cytoplasm] | several | - | GenBank_ABC__type_transporter,_integral_membrane_subunit_0039 and GenBank_ABC__type_transporter,_integral_membrane_subunit_0040 and GenBank_ABC_transporter_related_protein_0041 | -
ADOCBLabc: cobalamin transport system via abc system | ATP [cytoplasm] + H2O [cytoplasm] + Adenosylcobalamin [extracellular] <-> ADP [cytoplasm] + H+ [cytoplasm] + Adenosylcobalamin [cytoplasm] + Phosphate [cytoplasm] | several | 7.6.2.8 | GenBank_ABC_transporter_related_protein_0066 and GenBank_ABC__type_transporter,_integral_membrane_subunit_0067 and GenBank_ABC__type_transporter,_periplasmic_subunit | -
GLCabc: d-glucose transport system via abc system | ATP [cytoplasm] + H2O [cytoplasm] + D-Glucose [extracellular] -> ADP [cytoplasm] + H+ [cytoplasm] + D-Glucose [cytoplasm] + Phosphate [cytoplasm] | several | 7.5.2.-, 3.6.3.17 | putitive_multiple_sugar_ABC__type_transporter,_integral_membrane_subunit and GenBank_ABC_transporter_related_protein_0135 and GenBank_periplasmic_sugar__binding_protein_0136 | -
PECTATEabc: oligogalacturonide transport system via abc system | ATP [cytoplasm] + H2O [cytoplasm] + peptate [extracellular] <-> ADP [cytoplasm] + H+ [cytoplasm] + peptate [cytoplasm] + Phosphate [cytoplasm] | several | - | (GenBank_ABC__type_transporter,_integral_membrane_subunit_0165 and GenBank_ABC__type_transporter,_integral_membrane_subunit_0166 and GenBank_extracellular_solute__binding_protein_family_1_0167) or (GenBank_ABC__type_transporter,_integral_membrane_subunit_0201 and GenBank_ABC__type_transporter,_integral_membrane_subunit_0202 and GenBank_extracellular_solute__binding_protein_family_1_0203) | -
MALTabc: maltose transport system via abc system | ATP [cytoplasm] + H2O [cytoplasm] + maltose [extracellular] <-> ADP [cytoplasm] + H+ [cytoplasm] + maltose [cytoplasm] + Phosphate [cytoplasm] | several | 3.6.3.19 | (GenBank_extracellular_solute__binding_protein_family_1_1343 and GenBank_ABC__type_transporter,_integral_membrane_subunit_1344 and GenBank_ABC__type_transporter,_integral_membrane_subunit_1345) or (GenBank_extracellular_solute__binding_protein_family_1_1513 and GenBank_ABC__type_transporter,_integral_membrane_subunit_1514 and GenBank_ABC__type_transporter,_integral_membrane_subunit_1515) | -
DIGALURabc: 1,4 digalacturonate transport system via abc system | ATP [cytoplasm] + H2O [cytoplasm] + Digalacturonate [extracellular] <-> ADP [cytoplasm] + H+ [cytoplasm] + Digalacturonate [cytoplasm] + Phosphate [cytoplasm] | several | - | (GenBank_ABC__type_transporter,_integral_membrane_subunit_0165 and GenBank_ABC__type_transporter,_integral_membrane_subunit_0166 and GenBank_extracellular_solute__binding_protein_family_1_0167) or (GenBank_ABC__type_transporter,_integral_membrane_subunit_0201 and GenBank_ABC__type_transporter,_integral_membrane_subunit_0202 and GenBank_extracellular_solute__binding_protein_family_1_0203) or (GenBank_ABC__type_transporter,_integral_membrane_subunit_0495 and GenBank_ABC__type_transporter,_integral_membrane_subunit_0496 and GenBank_extracellular_solute__binding_protein_family_1_0497) | -
METDabc: d-methionine transport system via abc system | ATP [cytoplasm] + H2O [cytoplasm] + D-Methionine [extracellular] <-> ADP [cytoplasm] + H+ [cytoplasm] + D-Methionine [cytoplasm] + Phosphate [cytoplasm] | several | 7.6.2.11 | GenBank_ABC_transporter_related_protein_2569 and GenBank_ABC__type_transporter,_integral_membrane_subunit and GenBank_lipoprotein,_YaeC_family | -
DLMETR: methionine racemase | D-Methionine <-> L-Methionine | cytoplasm | 5.1.1.2 | - | -
TYRabc: putative tryptophan/tyrosine transport system (ABC-type transporter, tyrosine) | ATP [cytoplasm] + H2O [cytoplasm] + L-Tyrosine [extracellular] <-> ADP [cytoplasm] + H+ [cytoplasm] + L-Tyrosine [cytoplasm] + Phosphate [cytoplasm] | several | - | GenBank_ABC_transporter_related_protein_2599 and GenBank_ABC__type_transporter,_integral_membrane_subunit_2600 and GenBank_ABC_transporter_substrate_binding_protein | -
TRPabc: putative tryptophan/tyrosine transport system (ABC-type transporter, tryptophan) | ATP [cytoplasm] + H2O [cytoplasm] + L-Tryptophan [extracellular] <-> ADP [cytoplasm] + H+ [cytoplasm] + L-Tryptophan [cytoplasm] + Phosphate [cytoplasm] | several | - | GenBank_ABC_transporter_related_protein_2599 and GenBank_ABC__type_transporter,_integral_membrane_subunit_2600 and GenBank_ABC_transporter_substrate_binding_protein | -
ARGabc: arginine/lysine/histidine transport abc transport system (arginine) | ATP [cytoplasm] + H2O [cytoplasm] + L-Arginine [extracellular] <-> ADP [cytoplasm] + H+ [cytoplasm] + L-Arginine [cytoplasm] + Phosphate [cytoplasm] | several | 3.6.3.21 | GenBank_ABC_transporter_related_protein_2653 and GenBank_polar_amino_acid_ABC_transporter,_inner_membrane_subunit and GenBank_ABC__type_transporter,_periplasmic_subunit_family_3 | -
LYSabc: arginine/lysine/histidine transport abc transport system (lysine) | ATP [cytoplasm] + H2O [cytoplasm] + L-Lysine [extracellular] <-> ADP [cytoplasm] + H+ [cytoplasm] + L-Lysine [cytoplasm] + Phosphate [cytoplasm] | several | 3.6.3.21 | GenBank_ABC_transporter_related_protein_2653 and GenBank_polar_amino_acid_ABC_transporter,_inner_membrane_subunit and GenBank_ABC__type_transporter,_periplasmic_subunit_family_3 | -
HISabc: arginine/lysine/histidine transport abc transport system (histidine) | ATP [cytoplasm] + H2O [cytoplasm] + L-Histidine [extracellular] <-> ADP [cytoplasm] + H+ [cytoplasm] + L-Histidine [cytoplasm] + Phosphate [cytoplasm] | several | 3.6.3.21 | GenBank_ABC_transporter_related_protein_2653 and GenBank_polar_amino_acid_ABC_transporter,_inner_membrane_subunit and GenBank_ABC__type_transporter,_periplasmic_subunit_family_3 | -
PIt2: inorganic phosphate transporter | Phosphate [extracellular] + Na plus e [extracellular] -> Phosphate [cytoplasm] + Na plus c [cytoplasm] | several | - | GenBank_Na+/Picotransporter | -
NAt3_1: sodium proton antiporter | Phosphate [extracellular] + Na plus c [cytoplasm] -> Phosphate [cytoplasm] + Na plus e [extracellular] | several | - | ATP_synthase_subunit_alpha and GenBank_ATP_synthase_gamma_chain and GenBank_ATP_synthase_subunit_beta | -

Genes: riboflavin_biosynthesis_protein_RibD, GenBank_phosphoesterase_RecJ_domain_protein, Pantothenate_synthetase, beta-galactosidase, GenBank_phosphate_transporter, GenBank_Na+/Picotransporter, ATP_synthase_subunit_alpha, GenBank_ATP_synthase_gamma_chain, GenBank_ATP_synthase_subunit_beta, GenBank_ABC__type_transporter,_integral_membrane_subunit_0039, GenBank_ABC__type_transporter,_integral_membrane_subunit_0040, GenBank_ABC_transporter_related_protein_0041, GenBank_ABC_transporter_related_protein_0066, GenBank_ABC__type_transporter,_integral_membrane_subunit_0067, GenBank_ABC__type_transporter,_periplasmic_subunit, putitive_multiple_sugar_ABC__type_transporter,_integral_membrane_subunit, GenBank_ABC_transporter_related_protein_0135, GenBank_periplasmic_sugar__binding_protein_0136, GenBank_ABC__type_transporter,_integral_membrane_subunit_0165, GenBank_ABC__type_transporter,_integral_membrane_subunit_0166, GenBank_extracellular_solute__binding_protein_family_1_0167, GenBank_ABC__type_transporter,_integral_membrane_subunit_0201, GenBank_ABC__type_transporter,_integral_membrane_subunit_0202, GenBank_extracellular_solute__binding_protein_family_1_0203, GenBank_extracellular_solute__binding_protein_family_1_1343, GenBank_ABC__type_transporter,_integral_membrane_subunit_1344, GenBank_ABC__type_transporter,_integral_membrane_subunit_1345, GenBank_extracellular_solute__binding_protein_family_1_1513, GenBank_ABC__type_transporter,_integral_membrane_subunit_1514, GenBank_ABC__type_transporter,_integral_membrane_subunit_1515, GenBank_ABC__type_transporter,_integral_membrane_subunit_0495, GenBank_ABC__type_transporter,_integral_membrane_subunit_0496, GenBank_extracellular_solute__binding_protein_family_1_0497, GenBank_ABC_transporter_related_protein_2569, GenBank_ABC__type_transporter,_integral_membrane_subunit, GenBank_lipoprotein,_YaeC_family, GenBank_ABC_transporter_related_protein_2599, GenBank_ABC__type_transporter,_integral_membrane_subunit_2600, GenBank_ABC_transporter_substrate_binding_protein, GenBank_ABC_transporter_related_protein_2653, GenBank_polar_amino_acid_ABC_transporter,_inner_membrane_subunit, GenBank_ABC__type_transporter,_periplasmic_subunit_family_3